One subsystem of L_lactis_NZ9000 (DriesClose/Validation-PaRMMoSaHN), a genome-scale metabolic model of an organism or community that the file does not name: 9 reactions and 5 genes.

1. D-Ribose 1,5-phosphomutase, EC 5.4.2.7, 2.7.5.6
   Ribose 1-phosphate ⇌ ribose-5-phosphate  (cytosol)
   Genes: KDHFCO_08300
   MetaNetX MNXR106810

2. ATP:beta-D-glucose 6-phosphotransferase, EC 2.7.1.1, 2.7.1.2
   beta-D-Glucose + ATP → H+ + ADP + beta-D-Glucose 6-phosphate  (cytosol)
   Genes: KDHFCO_11945
   KEGG R01600; MetaNetX MNXR107081

3. alpha-D-glucose 1,6-phosphomutase, EC 5.4.2.2, 2.7.5.1
   Glucose-1-phosphate ⇌ beta-D-Glucose 6-phosphate  (cytosol)

4. alpha-D-Hexose 1-phosphate 1,6-phosphomutase, EC 5.4.2.2, 2.7.5.1
   alpha-D-Hexose 1-phosphate ⇌ alpha-D-Hexose 6-phosphate  (cytosol)
   KEGG R03319; MetaNetX MNXR108091

5. alpha,alpha-trehalose:phosphate alpha-D-glucosyltransferase, EC 2.4.1.231
   Phosphate + TRHL → D-Glucose + Glucose-1-phosphate  (cytosol)
   Genes: KDHFCO_02365 or KDHFCO_02535 or KDHFCO_03935

6. ATP:D-glucose 6-phosphotransferase, EC 2.7.1.1, 2.7.1.2
   D-Glucose + ATP → H+ + ADP + D-glucose-6-phosphate  (cytosol)
   Genes: KDHFCO_11945
   KEGG R00299; MetaNetX MNXR100612

7. alpha-D-Glucose 1-phosphate 1,6-phosphomutase, EC 5.4.2.2, 2.7.5.1
   Glucose-1-phosphate ⇌ D-glucose-6-phosphate  (cytosol)
   KEGG R08639; MetaNetX MNXR102548

8. D-Ribose 1,5-phosphomutase, EC 5.4.2.7, 2.7.5.6
   Ribose 1-phosphate ⇌ alpha-D-Ribose 5-phosphate  (cytosol)
   Genes: KDHFCO_08300

9. ATP:alpha-D-glucose 6-phosphotransferase, EC 2.7.1.1, 2.7.1.2
   ATP + ALPHA-D-GLUCOSE → H+ + ADP + 6-O-phosphonato-alpha-D-glucopyranose  (cytosol)
   Genes: KDHFCO_11945

Subsystem: trehalose degradation V